sulfoquinovose degradation I in an organism or community that the file does not name
Subsystem of output (mishakula-group/BioEMMA_article), a genome-scale metabolic model of an organism or community that the file does not name. It holds 4 reactions and 6 genes.

1. sulfoquinovose isomerase, EC 5.3.1.31
   6-deoxy-6-sulfo-D-glucopyranose ⇌ 6-deoxy-6-sulfo-D-fructofuranose  (cytosol)
   Genes: BJKHBEAE_03561

2. sulfofructose kinase, EC 2.7.1.184
   ATP + 6-deoxy-6-sulfo-D-fructofuranose → H+ + ADP + 6-deoxy-1-O-phosphonato-6-sulfonato-D-fructofuranose  (cytosol)
   Genes: BJKHBEAE_03558

3. sulfofructosephosphate aldolase, EC 4.1.2.57
   6-deoxy-1-O-phosphonato-6-sulfonato-D-fructofuranose → Glycerone-phosphate + 2-Hydroxy-3-oxopropane-1-sulfonate  (cytosol)
   Genes: BJKHBEAE_01940 or BJKHBEAE_02569 or BJKHBEAE_03560

4. sulfolactaldehyde 3-reductase, EC 1.1.1.373
   H+ + NADH + 2-Hydroxy-3-oxopropane-1-sulfonate → NAD + 2,3-Dihydroxypropane-1-sulfonate  (cytosol)
   Genes: BJKHBEAE_03559